One subsystem of KBase model GCF_001465835.2, a genome-scale metabolic model of Planococcus kocurii: 4 reactions and 6 genes.
The model file names no subsystems; reactions are grouped by the subsystem or pathway that their identifiers have in BiGG, VMH, KEGG or MetaCyc, so a group may be only a fragment of its pathway.

1. dTTP:alpha-D-glucose-1-phosphate thymidylyltransferase, EC 2.7.7.24
   Glucose-1-phosphate + TTP <-> PPi + dTDPglucose  (cytosol)
   Genes: AUO94_RS12915

2. dTDPglucose 4,6-hydro-lyase, EC 4.2.1.46
   dTDPglucose -> H2O + dTDP-4-oxo-6-deoxy-D-glucose  (cytosol)
   Genes: AUO94_RS12920 and AUO94_RS12505

3. 1D-myo-Inositol 3-phosphate phosphohydrolase, EC 3.1.3.25
   H2O + Inositol 3-phosphate -> Phosphate + L-Inositol  (cytosol)
   Genes: AUO94_RS14125

4. ATP:D-glucose 6-phosphotransferase, EC 2.7.1.1, 2.7.1.2
   ATP + D-Glucose <-> ADP + H+ + D-glucose-6-phosphate  (cytosol)
   Genes: AUO94_RS05555 and AUO94_RS05405

Genes: AUO94_RS12920, AUO94_RS12505, AUO94_RS12915, AUO94_RS14125, AUO94_RS05555, AUO94_RS05405

Subsystem: Streptomycin biosynthesis